A KEGG organism pathway
Organism: Paralcaligenes sp. KSB-10 (Prokaryotes > Bacteria > Betaproteobacteria > Paralcaligenes)
Projected from a reference pathway through KEGG orthologs, so not all of it need apply to this organism.

[Reaction sequence 1]
1) 3,4-Dihydroxyphenylacetate => 2-Hydroxy-5-carboxymethylmuconate semialdehyde. 3,4-Dihydroxyphenylacetate + Oxygen <=> 2-Hydroxy-5-carboxymethylmuconate semialdehyde (R03303, EC 1.13.11.15). Catalysed by 3,4-dihydroxyphenylacetate 2,3-dioxygenase: hpaD (LSG25_15085).
2) 2-Hydroxy-5-carboxymethylmuconate semialdehyde => 5-Carboxymethyl-2-hydroxymuconate. 2-Hydroxy-5-carboxymethylmuconate semialdehyde + NAD+ + H2O <=> 5-Carboxymethyl-2-hydroxymuconate + NADH + H+ (R04418, EC 1.2.1.60). Catalysed by 5-carboxymethyl-2-hydroxymuconic-semialdehyde dehydrogenase: hpaE (LSG25_15090).
3) 5-Carboxymethyl-2-hydroxymuconate <=> 5-Carboxy-2-oxohept-3-enedioate (R04379, EC 5.3.3.10). Catalysed by 5-carboxymethyl-2-hydroxymuconate isomerase: LSG25_15095.
4) 5-Carboxy-2-oxohept-3-enedioate => 2-Hydroxyhepta-2,4-dienedioate. 5-Carboxy-2-oxohept-3-enedioate <=> 2-Hydroxyhepta-2,4-dienedioate + CO2 (R04380, EC 4.1.1.68). Catalysed by 5-oxopent-3-ene-1,2,5-tricarboxylate decarboxylase / 2-hydroxyhepta-2,4-diene-1,7-dioate isomerase: LSG25_15100, LSG25_15105.
5) 2-Hydroxyhepta-2,4-dienedioate => 2-Oxohept-3-enedioate. 2-Oxohept-3-enedioate <=> 2-Hydroxyhepta-2,4-dienedioate (R04134, EC 5.3.3.-). Catalysed by 5-oxopent-3-ene-1,2,5-tricarboxylate decarboxylase / 2-hydroxyhepta-2,4-diene-1,7-dioate isomerase: LSG25_15100, LSG25_15105.

[Reaction sequence 2 (genes listed for only part of it)]
1) Catechol => cis,cis-Muconate. Reaction R00817. No gene is listed for this step.
2) cis,cis-Muconate <=> (S)-5-Oxo-2,5-dihydrofuran-2-acetate (R06989, EC 5.5.1.1). Catalysed by muconate cycloisomerase: LSG25_16800.
3) (S)-5-Oxo-2,5-dihydrofuran-2-acetate <=> 2-Oxo-2,3-dihydrofuran-5-acetate (R06990, EC 5.3.3.4). Catalysed by muconolactone D-isomerase: catC (LSG25_16790).
4) 2-Oxo-2,3-dihydrofuran-5-acetate => 3-Oxoadipate. 2-Oxo-2,3-dihydrofuran-5-acetate + H2O <=> 3-Oxoadipate (R02991, EC 3.1.1.24). Catalysed by 3-oxoadipate enol-lactonase: pcaD (LSG25_08455), LSG25_11495.

[Further reactions]
2-Hydroxymuconate semialdehyde => 2-Hydroxymuconate. 2-Hydroxymuconate semialdehyde + NAD+ + H2O <=> 2-Hydroxymuconate + NADH + H+ (R02762, EC 1.2.1.85). Catalysed by aminomuconate-semialdehyde/2-hydroxymuconate-6-semialdehyde dehydrogenase: LSG25_19445.
2-Hydroxy-5-methyl-cis,cis-muconic semialdehyde => 2-Hydroxy-5-methyl-cis,cis-muconate. 2-Hydroxy-5-methyl-cis,cis-muconic semialdehyde + NAD+ + H2O <=> 2-Hydroxy-5-methyl-cis,cis-muconate + NADH + H+ (R05353, EC 1.2.1.85). Catalysed by aminomuconate-semialdehyde/2-hydroxymuconate-6-semialdehyde dehydrogenase: LSG25_19445.
trans-Cinnamate => cis-3-(3-Carboxyethenyl)-3,5-cyclohexadiene-1,2-diol. trans-Cinnamate + Oxygen + NADH + H+ <=> cis-3-(3-Carboxyethenyl)-3,5-cyclohexadiene-1,2-diol + NAD+ (R06783, EC 1.14.12.19). Catalysed by 3-phenylpropionate/trans-cinnamate dioxygenase ferredoxin reductase component: LSG25_10215.
trans-3-Hydroxycinnamate => trans-2,3-Dihydroxycinnamate. trans-3-Hydroxycinnamate + Oxygen + NADH + H+ <=> trans-2,3-Dihydroxycinnamate + H2O + NAD+ (R06787, EC 1.14.13.127). Catalysed by 3-(3-hydroxy-phenyl)propionate hydroxylase: LSG25_15595, LSG25_19360.
Benzoate => (1R,6S)-1,6-Dihydroxycyclohexa-2,4-diene-1-carboxylate. Benzoate + NADH + H+ + Oxygen <=> (1R,6S)-1,6-Dihydroxycyclohexa-2,4-diene-1-carboxylate + NAD+ (R05621, EC 1.14.12.10). Catalysed by benzoate/toluate 1,2-dioxygenase reductase component: LSG25_11405.
Toluate => cis-1,2-Dihydroxy-4-methylcyclohexa-3,5-diene-1-carboxylate. Toluate + Oxygen + NADH + H+ <=> cis-1,2-Dihydroxy-4-methylcyclohexa-3,5-diene-1-carboxylate + NAD+ (R05290, EC 1.14.12.-). Catalysed by benzoate/toluate 1,2-dioxygenase reductase component: LSG25_11405.
o-Toluate => 1,2-Dihydroxy-6-methylcyclohexa-3,5-dienecarboxylate. o-Toluate + Oxygen + NADH + H+ <=> 1,2-Dihydroxy-6-methylcyclohexa-3,5-dienecarboxylate + NAD+ (R05428, EC 1.14.12.-). Catalysed by benzoate/toluate 1,2-dioxygenase reductase component: LSG25_11405.
m-Methylbenzoate => 1,6-Dihydroxy-5-methylcyclohexa-2,4-dienecarboxylate. m-Methylbenzoate + NADH + Oxygen + H+ <=> 1,6-Dihydroxy-5-methylcyclohexa-2,4-dienecarboxylate + NAD+ (R05665, EC 1.14.12.-). Catalysed by benzoate/toluate 1,2-dioxygenase reductase component: LSG25_11405.
Naphthalene => cis-1,2-Dihydronaphthalene-1,2-diol. Naphthalene + Oxygen + NADH + H+ <=> cis-1,2-Dihydronaphthalene-1,2-diol + NAD+ (R02968, EC 1.14.12.12). Catalysed by naphthalene 1,2-dioxygenase ferredoxin component: LSG25_10220, LSG25_18555.
Terephthalate => (3S,4R)-3,4-Dihydroxycyclohexa-1,5-diene-1,4-dicarboxylate. Terephthalate + Oxygen + NADH + H+ <=> (3S,4R)-3,4-Dihydroxycyclohexa-1,5-diene-1,4-dicarboxylate + NAD+ (R05148, EC 1.14.12.15). Catalysed by terephthalate 1,2-dioxygenase oxygenase component beta subunit: LSG25_11505.
3-Methyl-cis,cis-hexadienedioate <=> 3-Methylmuconolactone (R09229, EC 5.5.1.1). Catalysed by muconate cycloisomerase: LSG25_16800.
Toluate => cis-1,2-Dihydroxy-4-methylcyclohexa-3,5-diene-1-carboxylate. Toluate + Oxygen + NADPH + H+ <=> cis-1,2-Dihydroxy-4-methylcyclohexa-3,5-diene-1-carboxylate + NADP+ (R05291, EC 1.14.12.-). Catalysed by benzoate/toluate 1,2-dioxygenase reductase component: LSG25_11405.
3,4-Dihydroxybenzoate => 3-Carboxy-cis,cis-muconate. 3,4-Dihydroxybenzoate + Oxygen <=> 3-Carboxy-cis,cis-muconate (R01631, EC 1.13.11.3). Catalysed by protocatechuate 3,4-dioxygenase, alpha subunit: pcaG (LSG25_09265); protocatechuate 3,4-dioxygenase, beta subunit: pcaH (LSG25_09270).
3-Carboxy-cis,cis-muconate => 2-Carboxy-2,5-dihydro-5-oxofuran-2-acetate. 2-Carboxy-2,5-dihydro-5-oxofuran-2-acetate <=> 3-Carboxy-cis,cis-muconate (R03307, EC 5.5.1.2). Catalysed by 3-carboxy-cis,cis-muconate cycloisomerase: LSG25_09260, LSG25_19810, LSG25_20095.
2-Carboxy-2,5-dihydro-5-oxofuran-2-acetate => 2-Oxo-2,3-dihydrofuran-5-acetate. 2-Carboxy-2,5-dihydro-5-oxofuran-2-acetate <=> 2-Oxo-2,3-dihydrofuran-5-acetate + CO2 (R03470, EC 4.1.1.44). Catalysed by 4-carboxymuconolactone decarboxylase: LSG25_05065, LSG25_08425, LSG25_13485, LSG25_17315, LSG25_18405.
4-Hydroxybenzoate => 3,4-Dihydroxybenzoate. 4-Hydroxybenzoate + Oxygen + NADPH + H+ <=> 3,4-Dihydroxybenzoate + NADP+ + H2O (R01298, EC 1.14.13.2). Catalysed by p-hydroxybenzoate 3-monooxygenase: pobA (LSG25_08490).
Benzoate => (1R,6S)-1,6-Dihydroxycyclohexa-2,4-diene-1-carboxylate. Benzoate + NADPH + H+ + Oxygen <=> (1R,6S)-1,6-Dihydroxycyclohexa-2,4-diene-1-carboxylate + NADP+ (R05622, EC 1.14.12.10). Catalysed by benzoate/toluate 1,2-dioxygenase reductase component: LSG25_11405.
Phenol => 4-Hydroxybenzoate. 4-Hydroxybenzoate <=> Phenol + CO2 (R01238, EC 4.1.1.61). Catalysed by flavin prenyltransferase: LSG25_18070.
epsilon-Caprolactone => 6-Hydroxyhexanoic acid. epsilon-Caprolactone + H2O <=> 6-Hydroxyhexanoic acid (R03751, EC 3.1.1.17, 3.1.1.83). Catalysed by gluconolactonase: LSG25_07435, LSG25_13075, LSG25_14200, LSG25_18845; epsilon-lactone hydrolase: LSG25_19580.
2,4-Dichlorophenoxyacetate => 2,4-Dichlorophenol. 2,4-Dichlorophenoxyacetate + 2-Oxoglutarate + Oxygen <=> 2,4-Dichlorophenol + Glyoxylate + Succinate + CO2 (R05419, EC 1.14.11.-). Catalysed by 2,4-dichlorophenoxyacetate dioxygenase: LSG25_11620.
2-Chloromaleylacetate => 2-Maleylacetate. 2-Chloromaleylacetate + NADH <=> 2-Maleylacetate + NAD+ + Cl- (R05355, EC 1.3.1.32). Catalysed by maleylacetate reductase: LSG25_17885.
4-Chlorophenoxyacetate => 4-Chlorophenol. 4-Chlorophenoxyacetate + 2-Oxoglutarate + Oxygen <=> 4-Chlorophenol + Glyoxylate + Succinate + CO2 (R05493, EC 1.14.11.-). Catalysed by 2,4-dichlorophenoxyacetate dioxygenase: LSG25_11620.
(4R,7R)-4-Isopropenyl-7-methyl-2-oxo-oxepanone => (3R)-6-Hydroxy-3-isopropenyl-heptanoate. (4R,7R)-4-Isopropenyl-7-methyl-2-oxo-oxepanone + H2O <=> (3R)-6-Hydroxy-3-isopropenyl-heptanoate (R06390, EC 3.1.1.83). Catalysed by epsilon-lactone hydrolase: LSG25_19580.
3-(3-Hydroxyphenyl)propanoic acid => 3-(2,3-Dihydroxyphenyl)propanoate. 3-(3-Hydroxyphenyl)propanoic acid + Oxygen + NADH + H+ <=> 3-(2,3-Dihydroxyphenyl)propanoate + H2O + NAD+ (R06786, EC 1.14.13.127). Catalysed by 3-(3-hydroxy-phenyl)propionate hydroxylase: LSG25_15595, LSG25_19360.
Phenylpropanoate => cis-3-(Carboxy-ethyl)-3,5-cyclo-hexadiene-1,2-diol. Phenylpropanoate + Oxygen + NADH + H+ <=> cis-3-(Carboxy-ethyl)-3,5-cyclo-hexadiene-1,2-diol + NAD+ (R06782, EC 1.14.12.19). Catalysed by 3-phenylpropionate/trans-cinnamate dioxygenase ferredoxin reductase component: LSG25_10215.
1-Methylnaphthalene => cis-1,2-Dihydroxy-1,2-dihydro-8-methylnaphthalene. 1-Methylnaphthalene + Oxygen + NADH + H+ <=> cis-1,2-Dihydroxy-1,2-dihydro-8-methylnaphthalene + NAD+ (R06909, EC 1.14.12.12). Catalysed by naphthalene 1,2-dioxygenase ferredoxin component: LSG25_10220, LSG25_18555.
1-Hydroxymethylnaphthalene => 1-Naphthaldehyde. 1-Hydroxymethylnaphthalene + NAD+ <=> 1-Naphthaldehyde + NADH + H+ (R06917, EC 1.1.1.1). Catalysed by S-(hydroxymethyl)glutathione dehydrogenase / alcohol dehydrogenase: LSG25_14605.
(2-Naphthyl)methanol => 2-Naphthaldehyde. (2-Naphthyl)methanol + NAD+ <=> 2-Naphthaldehyde + NADH + H+ (R06927, EC 1.1.1.1). Catalysed by S-(hydroxymethyl)glutathione dehydrogenase / alcohol dehydrogenase: LSG25_14605.
Nitrobenzene => Catechol. Nitrobenzene + Oxygen + NADH + H+ <=> Catechol + Nitrite + NAD+ (R07706, EC 1.14.12.23). Catalysed by naphthalene 1,2-dioxygenase ferredoxin component: LSG25_10220, LSG25_18555.
2-Bromomaleylacetate => 2-Maleylacetate. 2-Bromomaleylacetate + NADH + H+ <=> 2-Maleylacetate + NAD+ + Bromide (R07781, EC 1.3.1.32). Catalysed by maleylacetate reductase: LSG25_17885.
2-Fluorobenzoate => 6-Fluorocyclohexadiene-cis,cis-1,2-diol-1-carboxylate. 2-Fluorobenzoate + NADH + H+ + Oxygen <=> 6-Fluorocyclohexadiene-cis,cis-1,2-diol-1-carboxylate + NAD+ (R08101, EC 1.14.12.10). Catalysed by benzoate/toluate 1,2-dioxygenase reductase component: LSG25_11405.
3-Fluorobenzoate => 5-Fluorocyclohexadiene-cis,cis-1,2-diol-1-carboxylate. 3-Fluorobenzoate + NADH + H+ + Oxygen <=> 5-Fluorocyclohexadiene-cis,cis-1,2-diol-1-carboxylate + NAD+ (R08109, EC 1.14.12.10). Catalysed by benzoate/toluate 1,2-dioxygenase reductase component: LSG25_11405.
4-Fluorobenzoate => 4-Fluorocyclohexadiene-cis,cis-1,2-diol-1-carboxylate. 4-Fluorobenzoate + NADH + H+ + Oxygen <=> 4-Fluorocyclohexadiene-cis,cis-1,2-diol-1-carboxylate + NAD+ (R08110, EC 1.14.12.10). Catalysed by benzoate/toluate 1,2-dioxygenase reductase component: LSG25_11405.
2,4-Dinitrotoluene => 4-Methyl-5-nitrocatechol. 2,4-Dinitrotoluene + NADH + Oxygen + H+ <=> 4-Methyl-5-nitrocatechol + NAD+ + Nitrite (R09233, EC 1.14.12.24). Catalysed by naphthalene 1,2-dioxygenase ferredoxin component: LSG25_10220, LSG25_18555.

This pathway is Degradation of aromatic compounds - Paralcaligenes sp. KSB-10.
KEGG pathway park01220
Class: Pathway map

[Modules complete in this genome]
Homoprotocatechuate degradation, homoprotocatechuate => 2-oxohept-3-enedioate (M00533)
